One subsystem of Flavobacterium_sp__A33_bc77__testmultiplegenomes_RAST_fbamodel_SEED_model (TheMEMOLab/SalmonMicrobialGenomeAtlas_SMGA), a genome-scale metabolic model of Flavobacterium sp.: 10 reactions and 7 genes.
The model file names no subsystems; reactions are grouped by the subsystem or pathway that their identifiers have in BiGG, VMH, KEGG or MetaCyc, so a group may be only a fragment of its pathway.

1. Mevalonate NADP plus oxidoreductase CoA acylating, EC 1.1.1.34
   2 NADPH + 2 H+ + HMG-CoA → 2 NADP + CoA + Mevalonic acid  (cytosol_0)
   Genes: Flavobacterium_sp._A33_bc77__testmultiplegenomes.RAST.CDS.2959

2. ATP:(R)-mevalonate 5-phosphotransferase, EC 2.7.1.36
   ATP + Mevalonic acid → ADP + H+ + 5-phosphomevalonate  (cytosol_0)
   Genes: Flavobacterium_sp._A33_bc77__testmultiplegenomes.RAST.CDS.2958

3. ATP:(R)-5-phosphomevalonate phosphotransferase, EC 2.7.4.2
   ATP + H+ + 5-phosphomevalonate → ADP + 5-diphosphomevalonate  (cytosol_0)
   Genes: Flavobacterium_sp._A33_bc77__testmultiplegenomes.RAST.CDS.2922

4. ATP R 5 diphosphomevalonate carboxy lyase adding ATP isopentenyl diphosphate forming, EC 4.1.1.33
   ATP + 5-diphosphomevalonate → ADP + Phosphate + CO2 + Isopentenyldiphosphate  (cytosol_0)
   Genes: Flavobacterium_sp._A33_bc77__testmultiplegenomes.RAST.CDS.2924 or Flavobacterium_sp._A33_bc77__testmultiplegenomes.RAST.CDS.2925

5. trans trans Farnesyl diphosphate isopentenyl diphosphate farnesyltranstransferase, EC 2.5.1.29
   Isopentenyldiphosphate + Farnesyldiphosphate → PPi + H+ + Geranylgeranyl diphosphate  (cytosol_0)
   Genes: Flavobacterium_sp._A33_bc77__testmultiplegenomes.RAST.CDS.2784

6. Isopentenyl-diphosphate delta3-delta2-isomerase, EC 5.3.3.2
   Isopentenyldiphosphate ⇌ DMAPP  (cytosol_0)
   Genes: Flavobacterium_sp._A33_bc77__testmultiplegenomes.RAST.CDS.3320

7. Dimethylallyl-diphosphate:isopentenyl-diphosphate, EC 2.5.1.1
   DMAPP + Isopentenyldiphosphate → Geranyldiphosphate + H+ + PPi  (cytosol_0)
   Genes: unknown gene

8. Geranyl-diphosphate:isopentenyl-diphosphate geranyltrans-transferase, EC 2.5.1.10
   Isopentenyldiphosphate + Geranyldiphosphate → Farnesyldiphosphate + PPi + H+  (cytosol_0)
   Genes: unknown gene

9. (2E,6E)-farnesyl-diphosphate:isopentenyl-diphosphate farnesyltranstransferase (adding 4 isopentenyl units), EC 2.5.1.30
   Farnesyldiphosphate + 4 Isopentenyldiphosphate → all-trans-Heptaprenyl diphosphate + 4 H+ + 4 PPi  (cytosol_0)
   Genes: unknown gene

10. 2E 6E farnesyl diphosphate isopentenyl diphosphate cistransferase adding 8 isopentenyl units, EC 2.5.1.31
   trans,trans,cis-Geranylgeranyl diphosphate + 7 Isopentenyldiphosphate → 7 H+ + Bactoprenyl diphosphate + 7 PPi  (cytosol_0)
   Genes: unknown gene

Genes: Flavobacterium_sp._A33_bc77__testmultiplegenomes.RAST.CDS.2784, Flavobacterium_sp._A33_bc77__testmultiplegenomes.RAST.CDS.3320, Flavobacterium_sp._A33_bc77__testmultiplegenomes.RAST.CDS.2959, Flavobacterium_sp._A33_bc77__testmultiplegenomes.RAST.CDS.2924, Flavobacterium_sp._A33_bc77__testmultiplegenomes.RAST.CDS.2925, Flavobacterium_sp._A33_bc77__testmultiplegenomes.RAST.CDS.2958, Flavobacterium_sp._A33_bc77__testmultiplegenomes.RAST.CDS.2922

Subsystem: Terpenoid backbone biosynthesis